A KEGG organism pathway
Organism: Sphingomonas sp. M1-B02 (Prokaryotes > Bacteria > Alphaproteobacteria > Sphingomonas)
Derived from the reference map by orthology, which does not show that the pathway is active here.
Only part of this genome's gene assignments is listed here.

## Genes
rpoB (OKW87_06280): DNA-directed RNA polymerase subunit beta [K03043; EC 2.7.7.6]
rpoC (OKW87_06285): DNA-directed RNA polymerase subunit beta' [K03046; EC 2.7.7.6]
rpoZ (OKW87_11285): DNA-directed RNA polymerase subunit omega [K03060; EC 2.7.7.6]

Name of this pathway: RNA polymerase - Sphingomonas sp. M1-B02
KEGG pathway spmb03020
Class: Genetic Information Processing > Transcription
